Vitamin B6 metabolism in an organism or community that the file does not name
Subsystem of Shewanella_sp_A9_bc55_testmultiplegenomes (TheMEMOLab/SalmonMicrobialGenomeAtlas_SMGA), a genome-scale metabolic model of an organism or community that the file does not name. It holds 11 reactions and 8 genes.

1. Erythrose 4-phosphate dehydrogenase, EC 1.2.1.72
   D-Erythrose 4-phosphate + Water + Nicotinamide adenine dinucleotide ⇌ 4-Phospho-D-erythronate + 2 proton + Nicotinamide adenine dinucleotide - reduced  (cytosol)
   Genes: Shewanella_sp._A9_bc55__testmultiplegenomes.RAST.CDS.3769

2. Erythronate 4-phosphate (4per) dehydrogenase, EC 1.1.1.290
   4-Phospho-D-erythronate + Nicotinamide adenine dinucleotide ⇌ proton + Nicotinamide adenine dinucleotide - reduced + 2-Oxo-3-hydroxy-4-phosphobutanoate  (cytosol)
   Genes: Shewanella_sp._A9_bc55__testmultiplegenomes.RAST.CDS.1090

3. O-Phospho-4-hydroxy-L-threonine:2-oxoglutarate aminotransferase, EC 2.6.1.52
   L-glutamate + 2-Oxo-3-hydroxy-4-phosphobutanoate ⇌ 2-Oxoglutarate + O-Phospho-4-hydroxy-L-threonine  (cytosol)
   Genes: Shewanella_sp._A9_bc55__testmultiplegenomes.RAST.CDS.722

4. 4-Hydroxy-L-threonine synthase, EC 4.2.3, 4.2.3.1
   Water + O-Phospho-4-hydroxy-L-threonine → 4-Hydroxy-L-threonine + hydrogenphosphate  (cytosol)
   Genes: Shewanella_sp._A9_bc55__testmultiplegenomes.RAST.CDS.4202

5. NAD-dependent threonine 4-phosphate dehydrogenase
   Nicotinamide adenine dinucleotide + O-Phospho-4-hydroxy-L-threonine ⇌ 2-Amino-3-oxo-4-phosphonooxybutyrate + proton + Nicotinamide adenine dinucleotide - reduced  (cytosol)
   Genes: Shewanella_sp._A9_bc55__testmultiplegenomes.RAST.CDS.3894

6. 4-(phosphonooxy)threonine:NAD oxidoreductase
   Nicotinamide adenine dinucleotide + O-Phospho-4-hydroxy-L-threonine ⇌ 3-Amino-2-oxopropyl phosphate + Carbon dioxide + Nicotinamide adenine dinucleotide - reduced  (cytosol)
   Genes: Shewanella_sp._A9_bc55__testmultiplegenomes.RAST.CDS.3894

7. pyridoxine 5-phosphate synthase
   3-Amino-2-oxopropyl phosphate + 1-deoxy-D-xylulose 5-phosphate → 2 Water + proton + Pyridoxine 5-phosphate + hydrogenphosphate  (cytosol)
   Genes: Shewanella_sp._A9_bc55__testmultiplegenomes.RAST.CDS.4174

8. Pyridoxine 5-Phosphate Oxidase
   O2 + Pyridoxine 5-phosphate → Hydrogen peroxide + Pyridoxal 5-phosphate  (cytosol)
   Genes: Shewanella_sp._A9_bc55__testmultiplegenomes.RAST.CDS.1013

9. Pyridoxal 5-Phosphate Phosphatase, EC 3.1.3.74
   Water + Pyridoxal 5-phosphate → hydrogenphosphate + Pyridoxal  (cytosol)
   Genes: Shewanella_sp._A9_bc55__testmultiplegenomes.RAST.CDS.68

10. pyridoxine 5-phosphate oxidase (anaerboic
   Nicotinamide adenine dinucleotide + Pyridoxine 5-phosphate → proton + Nicotinamide adenine dinucleotide - reduced + Pyridoxal 5-phosphate  (cytosol)

11. Pyridoxamine 5-Phosphate Oxidase
   Water + O2 + Pyridoxamine 5-phosphate → Hydrogen peroxide + Ammonium + Pyridoxal 5-phosphate  (cytosol)
   Genes: Shewanella_sp._A9_bc55__testmultiplegenomes.RAST.CDS.1013